Olsenella_uli_DSM_7084_SEED_model (Waschina/gapseqEval): Phenylalanine, tyrosine and tryptophan biosynthesis
Organism: Olsenella uli DSM 7084
12 reactions and 10 genes.
The model file names no subsystems; reactions are grouped by the subsystem or pathway that their identifiers have in BiGG, VMH, KEGG or MetaCyc, so a group may be only a fragment of its pathway.

reaction | equation | compartment | EC | gene rule | PMID
rxn01682_c0: 1S 2R 1 C indol 3 ylglycerol 3 phosphate D glyceraldehyde 3 phosphate lyase | Indoleglycerol phosphate <=> Glyceraldehyde3-phosphate + indol | cytosol_0 | 4.1.2.8, 4.2.1.20 | fig|633147.4.peg.1253 and unknown gene | -
rxn00474_c0: L serine hydro lyase adding indole L tryptophan forming | L-Serine + indol => H2O + L-Tryptophan | cytosol_0 | 4.2.1.122, 4.2.1.20 | fig|633147.4.peg.1253 and unknown gene | -
rxn00526_c0: L arogenate NADP plus oxidoreductase | NADP + Pretyrosine => NADPH + CO2 + L-Tyrosine | cytosol_0 | 1.3.1.78, 1.3.1.79 | fig|633147.4.peg.859 | -
rxn00525_c0: L-arogenate:NAD+ oxidoreductase | NAD + Pretyrosine <=> NADH + CO2 + L-Tyrosine | cytosol_0 | 1.3.1.43, 1.3.1.79 | fig|633147.4.peg.859 | -
rxn01739_c0: ATP:shikimate 3-phosphotransferase | ATP + Shikimate <=> ADP + H+ + 3-phosphoshikimate | cytosol_0 | 2.7.1.71 | fig|633147.4.peg.1134 | -
rxn01740_c0: Shikimate NADP plus 3 oxidoreductase | NADP + Shikimate <=> NADPH + H+ + 3-Dehydroshikimate | cytosol_0 | 1.1.1.25, 1.1.1.282 | fig|633147.4.peg.854 | -
rxn01255_c0: 5 O 1 Carboxyvinyl 3 phosphoshikimate phosphate lyase chorismate forming | 5-O--1-Carboxyvinyl-3-phosphoshikimate => Phosphate + Chorismate | cytosol_0 | 4.2.3.5 | fig|633147.4.peg.856 | -
rxn01256_c0: Chorismate pyruvatemutase | Chorismate <=> Prephenate | cytosol_0 | 5.4.99.5 | unknown gene | -
rxn01270_c0: L arogenate 2 oxoglutarate aminotransferase | Oxaloacetate + Pretyrosine <=> L-Aspartate + Prephenate | cytosol_0 | 2.6.1.57, 2.6.1.78 | fig|633147.4.peg.94 | -
rxn01332_c0: Phosphoenolpyruvate D erythrose 4 phosphate C 1 carboxyvinyltransferase phosphate hydrolysing 2 carboxy 2 oxoethyl forming | H2O + Phosphoenolpyruvate + D-Erythrose4-phosphate => Phosphate + DAHP | cytosol_0 | 2.5.1.54, 4.1.2.15 | fig|633147.4.peg.860 and fig|633147.4.peg.1163 and unknown gene | -
rxn02212_c0: 2 Dehydro 3 deoxy D arabino heptonate 7 phosphate phosphate lyase cyclyzing | DAHP => Phosphate + 5-Dehydroquinate | cytosol_0 | 4.2.3.4 | fig|633147.4.peg.858 | -
rxn02213_c0: 3-Dehydroquinate hydro-lyase | 5-Dehydroquinate => H2O + 3-Dehydroshikimate | cytosol_0 | 4.2.1.10 | fig|633147.4.peg.853 | -